Phosphatidylcholine Biosynthesis PC(18:1(11Z)/14:1(9Z)) (SMP0130974)

Organism: Mus musculus
Category: Metabolite Pathway / Metabolic

Summary:
Phosphatidylcholines (PC) are a class of phospholipids that incorporate a phosphocholine headgroup into a diacylglycerol backbone. They are the most abundant phospholipid in eukaryotic cell membranes and has both structural and signalling roles. In eukaryotes, there exist two phosphatidylcholine biosynthesis pathways: the Kennedy pathway and the methylation pathway. The Kennedy pathway begins with the direct phosphorylation of free choline into phosphocholine followed by conversion into CDP-choline and subsequently phosphatidylcholine. It is the major synthesis route in animals. The methylation pathway involves the 3 successive methylations of phosphatidylethanolamine to form phosphatidylcholine. The first reaction of the Kennedy pathway involves the cytosol-localized enzyme choline/ethanolamine kinase catalyzing the conversion of choline into phosphocholine. Second, choline-phosphate cytidylyltransferase, localized to the endoplasmic reticulum membrane, catalyzes the conversion of phosphocholine to CDP-choline. Last, choline/ethanolaminephosphotransferase catalyzes phosphatidylcholine biosynthesis from CDP-choline. It requires either magnesium or manganese ions as cofactors. A parallel Kennedy pathway forms phosphatidylethanolamine from ethanolamine - the only difference being a different enzyme, ethanolamine-phosphate cytidylyltransferase, catalyzing the second step. Phosphatidylethanolamine is also synthesized from phosphatidylserine in the mitochondrial membrane by phosphatidylserine decarboxylase. Phosphatidylethanolamine funnels into the methylation pathway in which phosphatidylethanolamine N-methyltransferase (PEMT) then catalyzes three sequential N-methylation steps to convert phosphatidylethanolamine to phosphatidylcholine. PEMT uses S-adenosyl-L-methionine as a methyl donor.

Proteins:
Ethanolamine-phosphate cytidylyltransferase (Pcyt2, Q922E4); Phosphatidylethanolamine N-methyltransferase (Pemt, Q61907); Phosphatidylethanolamine N-methyltransferase (Pemt, Q8R0I1); Choline-phosphate cytidylyltransferase; Choline/ethanolamine kinase; Choline/EthanolaminePhosphoTransferase

Genes in the diagram:
Chka, Cept1

Metabolites:
Adenosine diphosphate; Adenosine triphosphate; Carbon dioxide; CDP-Choline; CDP-ethanolamine; Choline; Cytidine monophosphate; Cytidine triphosphate; DG(18:1(11Z)/14:1(9Z)/0:0); Ethanolamine; Hydrogen Ion; O-Phosphoethanolamine; PC(18:1(11Z)/14:1(9Z)); PE(18:1(11Z)/14:1(9Z)); PE-NMe(18:1(11Z)/14:1(9Z)); PE-NMe2(18:1(11Z)/14:1(9Z)); Phosphorylcholine; PS(18:1(11Z)/14:1(9Z)); Pyrophosphate; S-Adenosylhomocysteine; S-Adenosylmethionine

Reactions among these elements:
1. Ethanolamine + Adenosine triphosphate => O-Phosphoethanolamine + Adenosine diphosphate + Hydrogen Ion; catalysed by Choline/ethanolamine kinase (Chka)
2. Cytidine triphosphate + O-Phosphoethanolamine => Pyrophosphate + CDP-ethanolamine; catalysed by Ethanolamine-phosphate cytidylyltransferase (Pcyt2)
3. CDP-ethanolamine + DG(18:1(11Z)/14:1(9Z)/0:0) => Cytidine monophosphate + PE(18:1(11Z)/14:1(9Z)); catalysed by Choline/ethanolaminephosphotransferase
4. S-Adenosylmethionine + PE(18:1(11Z)/14:1(9Z)) => S-Adenosylhomocysteine + PE-NMe(18:1(11Z)/14:1(9Z)); catalysed by Phosphatidylethanolamine N-methyltransferase
5. PE-NMe(18:1(11Z)/14:1(9Z)) + S-Adenosylmethionine => PE-NMe2(18:1(11Z)/14:1(9Z)) + S-Adenosylhomocysteine; catalysed by Phosphatidylethanolamine N-methyltransferase
6. S-Adenosylmethionine + PE-NMe2(18:1(11Z)/14:1(9Z)) => S-Adenosylhomocysteine + PC(18:1(11Z)/14:1(9Z)); catalysed by Phosphatidylethanolamine N-methyltransferase
7. Choline + Adenosine triphosphate => Phosphorylcholine + Adenosine diphosphate; catalysed by Choline/ethanolamine kinase (Chka)
8. Phosphorylcholine + Cytidine triphosphate + Hydrogen Ion => CDP-Choline + Pyrophosphate; catalysed by Choline-phosphate cytidylyltransferase (Pcyt1a)
9. CDP-Choline + DG(18:1(11Z)/14:1(9Z)/0:0) => Cytidine monophosphate + Hydrogen Ion + PC(18:1(11Z)/14:1(9Z)); catalysed by Choline/ethanolaminephosphotransferase
10. PS(18:1(11Z)/14:1(9Z)) => PE(18:1(11Z)/14:1(9Z)) + Carbon dioxide; catalysed by Phosphatidylserine decarboxylase

References:
PMID 8307580, PMID 7918629, PMID 9148929, PMID 15489334, PMID 21183079, PMID 9714798, PMID 10706593, PMID 19468303